De Novo Triacylglycerol Biosynthesis TG(20:0/16:0/i-14:0) (SMP0101849, PW102889)

Organism: Mus musculus
Category: Metabolic

Reactions and transport
1. NADH + Dihydroxyacetone phosphate + Hydrogen Ion => NAD + Glycerol 3-phosphate; catalysed by Glycerol-3-phosphate dehydrogenase [NAD(+)], cytoplasmic (Gpd1)
2. Eicosanoyl-CoA + Glycerol 3-phosphate => Coenzyme A + LPA(20:0/0:0); catalysed by Glycerol-3-phosphate acyltransferase 1, mitochondrial (Gpam)
3. Transport: LPA(20:0/0:0) [Mitochondrial Outer Membrane] => LPA(20:0/0:0) [Endoplasmic Reticulum Membrane]
4. LPA(20:0/0:0) + Palmityl-CoA => Coenzyme A + PA(20:0/16:0); catalysed by 1-acyl-sn-glycerol-3-phosphate acyltransferase beta (Agpat2)
5. Water + PA(20:0/16:0) => DG(20:0/16:0/0:0) + Phosphate; catalysed by Phosphatidate phosphatase LPIN1 (Lpin1)
6. DG(20:0/16:0/0:0) + Isotetradecanoyl-CoA => Coenzyme A + TG(20:0/16:0/i-14:0); catalysed by Diacylglycerol O-acyltransferase 1 (Dgat1)

Linked pathways
Glycolysis via Dihydroxyacetone phosphate

Proteins
Diacylglycerol O-acyltransferase 1 (Dgat1, Q9Z2A7); Glycerol-3-phosphate acyltransferase 1, mitochondrial (Gpam, Q61586); Phosphatidate phosphatase LPIN1 (Lpin1, Q91ZP3); 1-acyl-sn-glycerol-3-phosphate acyltransferase beta (Agpat2, Q8K3K7); Glycerol-3-phosphate dehydrogenase [NAD(+)], cytoplasmic (Gpd1, P13707)

Metabolites
Coenzyme A; DG(20:0/16:0/0:0); Dihydroxyacetone phosphate; Eicosanoyl-CoA; Glycerol 3-phosphate; Hydrogen Ion; Isotetradecanoyl-CoA; LPA(20:0/0:0); NAD; NADH; PA(20:0/16:0); Palmityl-CoA; Phosphate; TG(20:0/16:0/i-14:0); Water

Description
A triglyceride (TG, triacylglycerol, TAG, or triacylglyceride) is an ester derived from glycerol and three fatty acids. Triglycerides are the main constituents of body fat in humans and other animals, as well as vegetable fat. They are also present in the blood to enable the bidirectional transference of adipose fat and blood glucose from the liver, and are a major component of human skin oils (Wikipedia). De novo biosynthesis of triglycerides is also known as the phosphatidic acid pathway, and it is mainly associated with the liver and adipose tissue. All membrane-localized enzymes are coloured dark green in the image. First, dihydroxyacetone phosphate (or glycerone phosphate) from glycolysis is used by the cytosolic enzyme glycerol-3-phosphate dehydrogenase [NAD(+)] to synthesize sn-glycerol 3-phosphate. Second, the mitochondrial outer membrane enzyme glycerol-3-phosphate acyltransferase esterifies an acyl-group to the sn-1 position of sn-glycerol 3-phosphate to form 1-acyl-sn-glycerol 3-phosphate (lysophosphatidic acid or LPA). The next three steps are localized to the endoplasmic reticulum membrane. The enzyme 1-acyl-sn-glycerol-3-phosphate acyltransferase converts LPA into phosphatidic acid (1,2-diacyl-sn-glycerol 3-phosphate) by esterifying an acyl-group to the sn-2 position of the glycerol backbone. Next, magnesium-dependent phosphatidate phosphatase catalyzes the conversion of phosphatidic acid into diacylglycerol. Last, the enzyme diacylglycerol O-acyltransferase synthesizes triacylglycerol from diacylglycerol and a fatty acyl-CoA.